One subsystem of ecoli_k12-draft (kshitijtandon/fisabio-gapseq-workshop), a genome-scale metabolic model of an organism or community that the file does not name: 10 reactions and 7 genes.

reaction | equation | compartment | EC | gene rule | PMID
3-phenylpropanoate,NADH:oxygen oxidoreductase (2,3-hydroxylating) | H+ + O2 + NADH + Phenylpropanoate => NAD + cis-3-(3-carboxyethyl)-3,5-cyclohexadiene-1,2-diol | cytosol | 1.14.12.19 | NP_417033.1 and NP_417034.1 and NP_417035.1 | -
3-(cis-5,6-dihydroxycyclohexa-1,3-dien-1-yl)propanoate:NAD+ oxidoreductase | NAD + cis-3-(3-carboxyethyl)-3,5-cyclohexadiene-1,2-diol <=> H+ + NADH + 2,3-Dihydroxyphenylpropanoate | cytosol | 1.3.1.87 | NP_417036.1 | -
2,3-dihydroxypheylpropionate 1,2-dioxygenase | O2 + 2,3-Dihydroxyphenylpropanoate => H+ + 2-Hydroxy-6-oxonona-2,4-diene-1,9-dioate | cytosol | 1.13.11.16 | NP_414882.1 | -
2-Hydroxy-6-oxonona-2,4-diene-1,9-dioate succinylhydrolase | H2O + 2-Hydroxy-6-oxonona-2,4-diene-1,9-dioate => H+ + Succinate + Oxopent-4-enoate | cytosol | 3.7.1.14 | NP_414883.5 | -
trans-Cinnamate,NADH:oxygen oxidoreductase (2,3-hydroxylating) | H+ + O2 + NADH + (E)-Cinnamate => NAD + cis-3-(3-Carboxyethenyl)-3,5-cyclohexadiene-1,2-diol | cytosol | 1.14.12.19 | NP_417033.1 and NP_417034.1 and NP_417035.1 | -
(2E)-3-(cis-5,6-dihydroxycyclohexa-1,3-dien-1-yl)prop-2-enoate:NAD+ oxidoreductase | NAD + cis-3-(3-Carboxyethenyl)-3,5-cyclohexadiene-1,2-diol <=> H+ + NADH + 2,3-dihydroxicinnamic acid | cytosol | 1.3.1.87 | NP_417036.1 | -
2,3-dihydroxycinnamate 1,2-dioxygenase | O2 + 2,3-dihydroxicinnamic acid => H+ + 2-Hydroxy-6-ketononatrienedioate | cytosol | 1.13.11.16 | NP_414882.1 | -
2-hydroxy-6-ketononotrienedioate hydrolase | H2O + 2-Hydroxy-6-ketononatrienedioate => H+ + Fumarate + Oxopent-4-enoate | cytosol | 3.7.1.14 | NP_414883.5 | -
3-(3-hydroxyphenyl)propanoate,NADH:oxygen oxidoreductase (2-hydroxylating) | H+ + O2 + NADH + Dihydro-3-coumaric acid => H2O + NAD + 2,3-Dihydroxyphenylpropanoate | cytosol | 1.14.13.127 | NP_414881.1 | -
(2E)-3-(3-hydroxyphenyl)prop-2-enoate,NADH:oxygen oxidoreductase (2-hydroxylating) | H+ + O2 + NADH + 3-Coumaric acid => H2O + NAD + 2,3-dihydroxicinnamic acid | cytosol | 1.14.13.127 | NP_414881.1 | -

Subsystem: 3-phenylpropanoate and 3-(3-hydroxyphenyl)propanoate degradation to 2-hydroxypentadienoate